Pathway: Biosynthesis of secondary metabolites - Staphylococcus aureus subsp. aureus Mu3 (MRSA/hetero-VISA) (part 2 of 2)
KEGG pathway saw01110
Organism: Staphylococcus aureus subsp. aureus Mu3 (MRSA/hetero-VISA) (Prokaryotes > Bacteria > Bacilli > Staphylococcus)
Projected from a reference pathway through KEGG orthologs, so not all of it need apply to this organism.

Further reactions
trans,trans-Farnesyl diphosphate <=> di-trans,poly-cis-Undecaprenyl diphosphate. trans,trans-Farnesyl diphosphate + 8 Isopentenyl diphosphate <=> di-trans,poly-cis-Undecaprenyl diphosphate + 8 Diphosphate (R06447, EC 2.5.1.31). Catalysed by undecaprenyl diphosphate synthase: uppS (SAHV_1250).
trans,trans-Farnesyl diphosphate <=> all-trans-Heptaprenyl diphosphate. trans,trans-Farnesyl diphosphate + 4 Isopentenyl diphosphate <=> all-trans-Heptaprenyl diphosphate + 4 Diphosphate (R09247, EC 2.5.1.30). Catalysed by heptaprenyl diphosphate synthase component 1: SAHV_1460; heptaprenyl diphosphate synthase component 2: gerCC (SAHV_1458).
Acyl-carrier protein + Malonyl-CoA <=> Malonyl-[acyl-carrier protein]. Malonyl-CoA + Acyl-carrier protein <=> CoA + Malonyl-[acyl-carrier protein] (R01626, EC 2.3.1.39). Catalysed by [acyl-carrier-protein] S-malonyltransferase: fabD (SAHV_1220).
Acetyl-CoA <=> Malonyl-CoA. ATP + Acetyl-CoA + HCO3- <=> ADP + Orthophosphate + Malonyl-CoA (R00742, EC 6.4.1.2). Catalysed by acetyl-CoA carboxylase, biotin carboxylase subunit: accC (SAHV_1514), SAHV_1593; acetyl-CoA carboxylase carboxyl transferase subunit alpha: accA (SAHV_1686); acetyl-CoA carboxylase carboxyl transferase subunit beta: SAHV_1687; acetyl-CoA carboxylase biotin carboxyl carrier protein: accB (SAHV_1515), SAHV_1594.
Acetaldehyde <=> Acetate. Acetaldehyde + NAD+ + H2O <=> Acetate + NADH + H+ (R00710, EC 1.2.1.3). Catalysed by aldehyde dehydrogenase (NAD+): aldA (SAHV_0166), SAHV_2106.
Acetate <=> Acetyl-CoA. ATP + Acetate + CoA <=> AMP + Diphosphate + Acetyl-CoA (R00235, EC 6.2.1.1). Catalysed by acetyl-CoA synthetase: acsA (SAHV_1719), SAHV_2593.
Propanoyl-CoA + Acetyl-CoA <=> 2-Methylacetoacetyl-CoA. Propanoyl-CoA + Acetyl-CoA <=> CoA + 2-Methylacetoacetyl-CoA (R00927, EC 2.3.1.16). Catalysed by acetyl-CoA acyltransferase: SAHV_0230.
Malonyl-CoA <=> Dodecanoyl-[acyl-carrier protein]. Malonyl-CoA + Acetyl-CoA <=> Dodecanoyl-[acyl-carrier protein] (R11671). Catalysed by 3-oxoacyl-[acyl-carrier protein] reductase: fabG (SAHV_1221), SAHV_1270; enoyl-[acyl-carrier protein] reductase I: fabI (SAHV_1005); [acyl-carrier-protein] S-malonyltransferase: fabD.
Oxaloacetate <=> Phosphoenolpyruvate. ATP + Oxaloacetate <=> ADP + Phosphoenolpyruvate + CO2 (R00341, EC 4.1.1.49). Catalysed by phosphoenolpyruvate carboxykinase (ATP): pckA (SAHV_1776).
Phosphoenolpyruvate + Glycerone <=> Pyruvate + Glycerone phosphate (R01012, EC 2.7.1.121). Catalysed by phosphoenolpyruvate---glycerone phosphotransferase subunit DhaK: SAHV_0647.
sn-Glycerol 1-phosphate <=> Heptaprenylglyceryl phosphate. sn-Glycerol 1-phosphate + all-trans-Heptaprenyl diphosphate <=> Heptaprenylglyceryl phosphate + Diphosphate (R12699, EC 2.5.1.-). Catalysed by heptaprenylglyceryl phosphate synthase: pcrB (SAHV_1891).
Heptaprenylglycerol <=> Diacetylheptaprenylglycerol. Heptaprenylglycerol + 2 Acetyl-CoA <=> Diacetylheptaprenylglycerol + 2 CoA (R12701, EC 2.3.1.-). Catalysed by heptaprenylglycerol acetyltransferase: SAHV_0759.
Pyruvate <=> Phosphoenolpyruvate. ATP + Pyruvate <=> ADP + Phosphoenolpyruvate (R00200, EC 2.7.1.40). Catalysed by pyruvate kinase: pykA (SAHV_1683).
Pyruvate <=> Acetyl-CoA. Pyruvate + CoA + NAD+ <=> Acetyl-CoA + CO2 + NADH + H+ (R00209, EC 1.2.1.104). Catalysed by pyruvate dehydrogenase E1 component subunit alpha: pdhA (SAHV_1085); pyruvate dehydrogenase E1 component subunit beta: phdB (SAHV_1086); dihydrolipoyl dehydrogenase: pdhD, SAHV_1506; pyruvate dehydrogenase E2 component (dihydrolipoyllysine-residue acetyltransferase): pdhC (SAHV_1087).
Pyruvate <=> Acetyl-CoA. 2 Reduced ferredoxin + Acetyl-CoA + CO2 + 2 H+ <=> 2 Oxidized ferredoxin + Pyruvate + CoA (R01196, EC 1.2.7.11). Catalysed by 2-oxoglutarate/2-oxoacid ferredoxin oxidoreductase subunit alpha: SAHV_1279; 2-oxoglutarate/2-oxoacid ferredoxin oxidoreductase subunit beta: SAHV_1280.
L-Tyrosine <=> 3-(4-Hydroxyphenyl)pyruvate. L-Tyrosine + 2-Oxoglutarate <=> 3-(4-Hydroxyphenyl)pyruvate + L-Glutamate (R00734, EC 2.6.1.9). Catalysed by histidinol-phosphate aminotransferase: SAHV_0721, SAHV_2661.
Dimethylallyl diphosphate <=> tRNA containing 6-isopentenyladenosine. Dimethylallyl diphosphate + tRNA adenine <=> Diphosphate + tRNA containing 6-isopentenyladenosine (R01122, EC 2.5.1.75). Catalysed by tRNA dimethylallyltransferase: miaA (SAHV_1293).
(S)-2-Acetolactate <=> (R)-Acetoin. (S)-2-Acetolactate <=> (R)-Acetoin + CO2 (R02948, EC 4.1.1.5). Catalysed by acetolactate decarboxylase: SAHV_2190, SAHV_2585.
Diacetyl <=> (S)-Acetoin. Diacetyl + NADH + H+ <=> (S)-Acetoin + NAD+ (R09078, EC 1.1.1.304). Catalysed by meso-butanediol dehydrogenase / (S,S)-butanediol dehydrogenase / diacetyl reductase: butA (SAHV_0125); meso-butanediol dehydrogenase / (S,S)-butanediol dehydrogenase / diacetyl reductase: SAHV_2456.
2-Oxoglutarate <=> Succinyl-CoA. 2 Reduced ferredoxin + Succinyl-CoA + CO2 + 2 H+ <=> 2 Oxidized ferredoxin + 2-Oxoglutarate + CoA (R01197, EC 1.2.7.11, 1.2.7.3). Catalysed by 2-oxoglutarate/2-oxoacid ferredoxin oxidoreductase subunit alpha: SAHV_1279; 2-oxoglutarate/2-oxoacid ferredoxin oxidoreductase subunit beta: SAHV_1280.
2-Oxoglutarate <=> Succinyl-CoA. 2-Oxoglutarate + CoA + NAD+ <=> Succinyl-CoA + CO2 + NADH + H+ (R08549, EC 1.2.1.105). Catalysed by 2-oxoglutarate dehydrogenase E1 component: odhA (SAHV_1401); dihydrolipoyl dehydrogenase: pdhD, SAHV_1506; 2-oxoglutarate dehydrogenase E2 component (dihydrolipoamide succinyltransferase): odhB (SAHV_1400).
L-Glutamate <=> 2-Oxoglutarate. 2 L-Glutamate + NADP+ <=> L-Glutamine + 2-Oxoglutarate + NADPH + H+ (R00114, EC 1.4.1.13). Catalysed by glutamate synthase (NADPH) large chain: gltB (SAHV_0469); glutamate synthase (NADPH) small chain: gltD (SAHV_0470).
L-Glutamate <=> N-Acetyl-L-glutamate. Acetyl-CoA + L-Glutamate <=> CoA + N-Acetyl-L-glutamate (R00259, EC 2.3.1.1). Catalysed by glutamate N-acetyltransferase / amino-acid N-acetyltransferase: argJ (SAHV_0182).
N-Acetyl-L-glutamate <=> N-Acetyl-L-glutamate 5-phosphate. ATP + N-Acetyl-L-glutamate <=> ADP + N-Acetyl-L-glutamate 5-phosphate (R02649, EC 2.7.2.8). Catalysed by acetylglutamate kinase: SAHV_0181.
Uroporphyrinogen I <=> Coproporphyrinogen I. Uroporphyrinogen I <=> Coproporphyrinogen I + 4 CO2 (R04972, EC 4.1.1.37). Catalysed by uroporphyrinogen decarboxylase: hemE.
Coproporphyrinogen III <=> Coproporphyrin III. Coproporphyrinogen III + 3 Oxygen <=> Coproporphyrin III + 3 Hydrogen peroxide (R04178, EC 1.3.3.15). Catalysed by protoporphyrinogen/coproporphyrinogen III oxidase: hemY.
Heme <=> Heme O. Heme + H2O + trans,trans-Farnesyl diphosphate <=> Heme O + Diphosphate (R07411, EC 2.5.1.141). Catalysed by heme o synthase: ctaB (SAHV_1108).
Heme O <=> Heme A. Heme O + H2O + 2 Acceptor <=> Heme A + 2 Reduced acceptor (R07412, EC 1.17.99.9). Catalysed by heme a synthase: SAHV_1107.
Heme <=> 5-Oxo-delta-bilirubin. Heme + 5 Reduced acceptor + 4 Oxygen <=> 5-Oxo-delta-bilirubin + Fe2+ + Formaldehyde + 5 Acceptor + 4 H2O (R10468, EC 1.14.99.48). Catalysed by heme oxygenase (staphylobilin-producing): SAHV_0164, SAHV_1127.
3-Phospho-D-glycerate <=> 3-Phospho-D-glyceroyl phosphate. ATP + 3-Phospho-D-glycerate <=> ADP + 3-Phospho-D-glyceroyl phosphate (R01512, EC 2.7.2.3). Catalysed by phosphoglycerate kinase: pgk (SAHV_0770).
3-Phospho-D-glycerate <=> 3-Phosphonooxypyruvate. 3-Phospho-D-glycerate + NAD+ <=> 3-Phosphonooxypyruvate + NADH + H+ (R01513, EC 1.1.1.95). Catalysed by D-3-phosphoglycerate dehydrogenase / 2-oxoglutarate reductase: serA (SAHV_1710).
L-Serine <=> Pyruvate. L-Serine <=> Pyruvate + Ammonia (R00220, EC 4.3.1.17, 4.3.1.19). Catalysed by L-serine dehydratase: SAHV_2514, SAHV_2515; threonine dehydratase: SAHV_1426, ilvA (SAHV_2046).
L-Cystathionine <=> L-Cysteine. L-Cystathionine + H2O <=> L-Cysteine + Ammonia + 2-Oxobutanoate (R01001, EC 4.4.1.1). Catalysed by cystathionine gamma-lyase / homocysteine desulfhydrase: yrhB (SAHV_0458).
L-Cystathionine <=> L-Homocysteine. L-Cystathionine + H2O <=> L-Homocysteine + Ammonia + Pyruvate (R01286, EC 4.4.1.13). Catalysed by cysteine-S-conjugate beta-lyase: SAHV_0355.
L-Homocysteine <=> L-Methionine. 5-Methyltetrahydrofolate + L-Homocysteine <=> Tetrahydrofolate + L-Methionine (R00946, EC 2.1.1.13). Catalysed by methionine synthase / methylenetetrahydrofolate reductase (NADH): SAHV_0354.
2-(2'-Methylthio)ethylmalic acid <=> 3-(2'-Methylthio)ethylmalic acid (R08620, EC 4.2.1.170). Catalysed by 3-isopropylmalate/(R)-2-methylmalate dehydratase large subunit: leuC.
2-Oxo-5-methylthiopentanoic acid <=> Homomethionine. 2-Oxo-5-methylthiopentanoic acid + L-Amino acid <=> Homomethionine + 2-Oxo acid (R08622, EC 2.6.1.-). Catalysed by branched-chain amino acid aminotransferase: ilvE.
L-Homocysteine <=> L-Methionine. 5-Methyltetrahydropteroyltri-L-glutamate + L-Homocysteine <=> Tetrahydropteroyltri-L-glutamate + L-Methionine (R04405, EC 2.1.1.14). Catalysed by 5-methyltetrahydropteroyltriglutamate--homocysteine methyltransferase: metE (SAHV_0353).
D-Glycerate <=> 2-Phospho-D-glycerate. D-Glycerate + ATP <=> 2-Phospho-D-glycerate + ADP (R08572, EC 2.7.1.165). Catalysed by glycerate 2-kinase: SAHV_0739, SAHV_2416.
2-Phospho-D-glycerate <=> Phosphoenolpyruvate. 2-Phospho-D-glycerate <=> Phosphoenolpyruvate + H2O (R00658, EC 4.2.1.11). Catalysed by enolase 1/2/3: eno (SAHV_0773).
2-Phospho-D-glycerate <=> 3-Phospho-D-glycerate (R01518, EC 5.4.2.11, 5.4.2.12). Catalysed by 2,3-bisphosphoglycerate-dependent phosphoglycerate mutase: SAHV_0373, SAHV_2400; 2,3-bisphosphoglycerate-independent phosphoglycerate mutase: pgm (SAHV_0772).
Ammonia <=> Carbamoyl phosphate. ATP + Ammonia + HCO3- <=> ADP + Carbamoyl phosphate + H2O (R00150, EC 2.7.2.2). Catalysed by carbamate kinase: SAHV_1160, arcC (SAHV_2616).
Ammonia <=> L-Glutamine. L-Glutamine + H2O <=> L-Glutamate + Ammonia (R00256, EC 3.5.1.2, 6.3.5.5). Catalysed by carbamoyl-phosphate synthase large subunit: pyrAB; carbamoyl-phosphate synthase small subunit: pyrAA; phosphoribosylformylglycinamidine synthase subunit PurQ / glutaminase: purQ (SAHV_1060).
L-Proline <=> (S)-1-Pyrroline-5-carboxylate. L-Proline + NAD+ <=> (S)-1-Pyrroline-5-carboxylate + NADH + H+ (R01248, EC 1.5.1.2). Catalysed by pyrroline-5-carboxylate reductase: SAHV_1491.
L-Proline <=> (S)-1-Pyrroline-5-carboxylate. L-Proline + NADP+ <=> (S)-1-Pyrroline-5-carboxylate + NADPH + H+ (R01251, EC 1.5.1.2). Catalysed by pyrroline-5-carboxylate reductase: SAHV_1491.
L-Proline <=> (S)-1-Pyrroline-5-carboxylate. L-Proline + Quinone <=> (S)-1-Pyrroline-5-carboxylate + Hydroquinone (R01253, EC 1.5.5.2). Catalysed by proline dehydrogenase: SAHV_1752.
ATP + Glycerol <=> ADP + sn-Glycerol 3-phosphate (R00847, EC 2.7.1.30). Catalysed by glycerol kinase: glpK (SAHV_1290).
Links D-Glyceraldehyde and D-Glycerate. D-Glyceraldehyde + NAD+ + H2O <=> D-Glycerate + NADH + H+ (R01752, EC 1.2.1.3). Catalysed by aldehyde dehydrogenase (NAD+): aldA, SAHV_2106.
Links Triacylglycerol and 1,2-Diacyl-sn-glycerol. Triacylglycerol + H2O <=> 1,2-Diacyl-sn-glycerol + Fatty acid (R02250, EC 3.1.1.3). Catalysed by triacylglycerol lipase: geh (SAHV_0317), lip (SAHV_2655).
Phosphatidate <=> CDP-diacylglycerol. CTP + Phosphatidate <=> Diphosphate + CDP-diacylglycerol (R01799, EC 2.7.7.41). Catalysed by phosphatidate cytidylyltransferase: cdsA (SAHV_1251).
Phosphatidate <=> 1-Acyl-sn-glycerol 3-phosphate. Phosphatidate + CoA <=> 1-Acyl-sn-glycerol 3-phosphate + Acyl-CoA (R02241, EC 2.3.1.51). Catalysed by 1-acyl-sn-glycerol-3-phosphate acyltransferase: SAHV_1713.
Phosphatidylcholine <=> 1,2-Diacyl-sn-glycerol. Phosphatidylcholine + H2O <=> 1,2-Diacyl-sn-glycerol + Choline phosphate (R01312, EC 3.1.4.3). Catalysed by phospholipase C: SAHV_1989.
1,2-Diacyl-sn-glycerol <=> Phosphatidate. ATP + 1,2-Diacyl-sn-glycerol <=> ADP + Phosphatidate (R02240, EC 2.7.1.107). Catalysed by diacylglycerol kinase (ATP): SAHV_1883.
Phosphatidylethanolamine <=> 1,2-Diacyl-sn-glycerol. Phosphatidylethanolamine + H2O <=> 1,2-Diacyl-sn-glycerol + Ethanolamine phosphate (R02052, EC 3.1.4.3). Catalysed by phospholipase C: SAHV_1989.
ADP <=> ATP. ATP + NDP <=> ADP + Nucleoside triphosphate (R00331, EC 2.7.4.6). Catalysed by nucleoside-diphosphate kinase: ndk (SAHV_1457).
L-Ornithine <=> L-Glutamate 5-semialdehyde. L-Ornithine + 2-Oxoglutarate <=> L-Glutamate 5-semialdehyde + L-Glutamate (R00667, EC 2.6.1.13). Catalysed by ornithine--oxo-acid transaminase: SAHV_0184, rocD (SAHV_0952).
N-Acetyl-L-glutamate 5-semialdehyde <=> N-Acetyl-L-glutamate 5-phosphate. N-Acetyl-L-glutamate 5-semialdehyde + Orthophosphate + NADP+ <=> N-Acetyl-L-glutamate 5-phosphate + NADPH + H+ (R03443, EC 1.2.1.38). Catalysed by N-acetyl-gamma-glutamyl-phosphate reductase: argC (SAHV_0183).
sn-Glycerol 3-phosphate <=> Glycerone phosphate. sn-Glycerol 3-phosphate + NAD+ <=> Glycerone phosphate + NADH + H+ (R00842, EC 1.1.1.94). Catalysed by glycerol-3-phosphate dehydrogenase (NAD(P)+): gpsA (SAHV_1462).
sn-Glycerol 3-phosphate <=> Glycerone phosphate. sn-Glycerol 3-phosphate + NADP+ <=> Glycerone phosphate + NADPH + H+ (R00844, EC 1.1.1.94). Catalysed by glycerol-3-phosphate dehydrogenase (NAD(P)+): gpsA.
sn-Glycerol 3-phosphate <=> Glycerone phosphate. sn-Glycerol 3-phosphate + FAD <=> Glycerone phosphate + FADH2 (R00848, EC 1.1.5.3). Catalysed by glycerol-3-phosphate dehydrogenase: glpD (SAHV_1291).
sn-Glycerol 3-phosphate <=> 1-Acyl-sn-glycerol 3-phosphate. Acyl phosphate + sn-Glycerol 3-phosphate <=> 1-Acyl-sn-glycerol 3-phosphate + Orthophosphate (R12241, EC 2.3.1.275). Catalysed by acyl phosphate:glycerol-3-phosphate acyltransferase: SAHV_1341.
D-Ribulose 5-phosphate <=> D-Xylulose 5-phosphate (R01529, EC 5.1.3.1). Catalysed by ribulose-phosphate 3-epimerase: cfxE (SAHV_1212).
2-Polyprenyl-6-methoxy-1,4-benzoquinone <=> 2-Polyprenyl-3-methyl-6-methoxy-1,4-benzoquinone. 2-Polyprenyl-6-methoxy-1,4-benzoquinone + S-Adenosyl-L-methionine <=> 2-Polyprenyl-3-methyl-6-methoxy-1,4-benzoquinone + S-Adenosyl-L-homocysteine (R08774). Catalysed by demethylmenaquinone methyltransferase / 2-methoxy-6-polyprenyl-1,4-benzoquinol methylase: gerCB.
D-Fructose 6-phosphate <=> D-Fructose 1,6-bisphosphate. ATP + D-Fructose 6-phosphate <=> ADP + D-Fructose 1,6-bisphosphate (R00756, EC 2.7.1.11). Catalysed by 6-phosphofructokinase 1: pfk (SAHV_1684).
D-Fructose 1,6-bisphosphate <=> Glycerone phosphate + D-Glyceraldehyde 3-phosphate (R01068, EC 4.1.2.13). Catalysed by fructose-bisphosphate aldolase, class I: SAHV_2590; fructose-bisphosphate aldolase, class II: fbaA (SAHV_2109).
D-Glyceraldehyde 3-phosphate <=> Glycerone phosphate (R01015, EC 5.3.1.1). Catalysed by triosephosphate isomerase (TIM): tpi (SAHV_0771).
D-Glyceraldehyde 3-phosphate <=> 3-Phospho-D-glyceroyl phosphate. D-Glyceraldehyde 3-phosphate + Orthophosphate + NAD+ <=> 3-Phospho-D-glyceroyl phosphate + NADH + H+ (R01061, EC 1.2.1.12, 1.2.1.59). Catalysed by glyceraldehyde 3-phosphate dehydrogenase (phosphorylating): gap (SAHV_0769); glyceraldehyde-3-phosphate dehydrogenase (NAD(P)+) (phosphorylating): gapB (SAHV_1673).
D-Glyceraldehyde 3-phosphate <=> 3-Phospho-D-glyceroyl phosphate. D-Glyceraldehyde 3-phosphate + Orthophosphate + NADP+ <=> 3-Phospho-D-glyceroyl phosphate + NADPH + H+ (R01063, EC 1.2.1.59). Catalysed by glyceraldehyde-3-phosphate dehydrogenase (NAD(P)+) (phosphorylating): gapB.
D-Glyceraldehyde 3-phosphate + D-Fructose 6-phosphate <=> D-Erythrose 4-phosphate + D-Xylulose 5-phosphate. D-Fructose 6-phosphate + D-Glyceraldehyde 3-phosphate <=> D-Erythrose 4-phosphate + D-Xylulose 5-phosphate (R01067, EC 2.2.1.1). Catalysed by transketolase: tkt (SAHV_1331).
D-Glyceraldehyde 3-phosphate + Sedoheptulose 7-phosphate <=> D-Xylulose 5-phosphate + D-Ribose 5-phosphate. Sedoheptulose 7-phosphate + D-Glyceraldehyde 3-phosphate <=> D-Ribose 5-phosphate + D-Xylulose 5-phosphate (R01641, EC 2.2.1.1). Catalysed by transketolase: tkt.
D-Ribose 5-phosphate <=> 5-Phospho-alpha-D-ribose 1-diphosphate. ATP + D-Ribose 5-phosphate <=> AMP + 5-Phospho-alpha-D-ribose 1-diphosphate (R01049, EC 2.7.6.1). Catalysed by ribose-phosphate pyrophosphokinase: prs (SAHV_0497).
D-Ribose 5-phosphate <=> D-Ribulose 5-phosphate (R01056, EC 5.3.1.6). Catalysed by ribose 5-phosphate isomerase A: SAHV_2320.
D-Glyceraldehyde 3-phosphate + Sedoheptulose 7-phosphate <=> D-Erythrose 4-phosphate + D-Fructose 6-phosphate. Sedoheptulose 7-phosphate + D-Glyceraldehyde 3-phosphate <=> D-Erythrose 4-phosphate + D-Fructose 6-phosphate (R08575, EC 2.2.1.2). Catalysed by transaldolase: SAHV_1766.
D-Fructose 6-phosphate <=> D-Fructose 1,6-bisphosphate. D-Fructose 1,6-bisphosphate + H2O <=> D-Fructose 6-phosphate + Orthophosphate (R00762, EC 3.1.3.11). Catalysed by fructose-1,6-bisphosphatase III: fbp (SAHV_2500).
2-Oxoadipate <=> Glutaryl-CoA. 2-Oxoadipate + CoA + NAD+ <=> Glutaryl-CoA + CO2 + NADH + H+ (R01933, EC 1.2.1.-). Catalysed by dihydrolipoyl dehydrogenase: pdhD, SAHV_1506; 2-oxoglutarate dehydrogenase E2 component (dihydrolipoamide succinyltransferase): odhB.
Glutaryl-CoA <=> Crotonoyl-CoA. Glutaryl-CoA + Electron-transferring flavoprotein <=> Crotonoyl-CoA + Reduced electron-transferring flavoprotein + CO2 (R02488, EC 1.3.8.6). Catalysed by glutaryl-CoA dehydrogenase: SAHV_0232.
Indole <=> L-Tryptophan. L-Serine + Indole <=> L-Tryptophan + H2O (R00674, EC 4.2.1.20). Catalysed by tryptophan synthase alpha chain: trpA; tryptophan synthase beta chain: trpB.
2,3,4,5-Tetrahydrodipicolinate <=> N-Acetyl-L-2-amino-6-oxopimelate. 2,3,4,5-Tetrahydrodipicolinate + Acetyl-CoA + H2O <=> N-Acetyl-L-2-amino-6-oxopimelate + CoA (R04364, EC 2.3.1.89). Catalysed by tetrahydrodipicolinate N-acetyltransferase: dapD (SAHV_1385).
L-Arginine <=> Urea + L-Ornithine. L-Arginine + H2O <=> L-Ornithine + Urea (R00551, EC 3.5.3.1). Catalysed by arginase: arg (SAHV_2148).
L-Arginine <=> L-Citrulline. L-Arginine + H2O <=> L-Citrulline + Ammonia (R00552, EC 3.5.3.6). Catalysed by arginine deiminase: arcA (SAHV_2619).
Prephenate <=> 3-(4-Hydroxyphenyl)pyruvate. Prephenate + NAD+ <=> 3-(4-Hydroxyphenyl)pyruvate + CO2 + NADH + H+ (R01728, EC 1.3.1.12). Catalysed by prephenate dehydrogenase: tyrA (SAHV_1353).
Isocitrate <=> Oxalosuccinate. Isocitrate + NADP+ <=> Oxalosuccinate + NADPH + H+ (R01899, EC 1.1.1.42). Catalysed by isocitrate dehydrogenase: citC (SAHV_1680).
Oxalosuccinate <=> 2-Oxoglutarate. Oxalosuccinate <=> 2-Oxoglutarate + CO2 (R00268, EC 1.1.1.42). Catalysed by isocitrate dehydrogenase: citC.
(S)-Malate <=> Oxaloacetate. (S)-Malate + Quinone <=> Oxaloacetate + Hydroquinone (R00361, EC 1.1.5.4). Catalysed by malate dehydrogenase (quinone): SAHV_2349, mqo2 (SAHV_2591).
(S)-Malate <=> Fumarate. (S)-Malate <=> Fumarate + H2O (R01082, EC 4.2.1.2). Catalysed by fumarate hydratase, class II: citG (SAHV_1836).
D-Glucose 1-phosphate <=> alpha-D-Glucose 6-phosphate (R00959, EC 5.4.2.2). Catalysed by phosphoglucomutase: SAHV_2475.
alpha-D-Glucose 6-phosphate <=> beta-D-Glucose 6-phosphate (R02739, EC 5.3.1.9). Catalysed by glucose-6-phosphate isomerase: pgi (SAHV_0957).
beta-D-Glucose 6-phosphate <=> D-Glucono-1,5-lactone 6-phosphate. beta-D-Glucose 6-phosphate + NADP+ <=> D-Glucono-1,5-lactone 6-phosphate + NADPH + H+ (R02736, EC 1.1.1.363, 1.1.1.49). Catalysed by glucose-6-phosphate 1-dehydrogenase: SAHV_1493.
D-Glucono-1,5-lactone 6-phosphate <=> 6-Phospho-D-gluconate. D-Glucono-1,5-lactone 6-phosphate + H2O <=> 6-Phospho-D-gluconate (R02035, EC 3.1.1.31). Catalysed by 6-phosphogluconolactonase: SAHV_1906.
6-Phospho-D-gluconate <=> D-Ribulose 5-phosphate. 6-Phospho-D-gluconate + NADP+ <=> D-Ribulose 5-phosphate + CO2 + NADPH + H+ (R01528, EC 1.1.1.44). Catalysed by 6-phosphogluconate dehydrogenase: gnd (SAHV_1499).
6-Phospho-D-gluconate <=> D-Ribulose 5-phosphate. 6-Phospho-D-gluconate + NAD+ <=> D-Ribulose 5-phosphate + CO2 + NADH + H+ (R10221, EC 1.1.1.343). Catalysed by 6-phosphogluconate dehydrogenase: gnd.
beta-D-Glucose 6-phosphate <=> D-Glucono-1,5-lactone 6-phosphate. beta-D-Glucose 6-phosphate + NAD+ <=> D-Glucono-1,5-lactone 6-phosphate + NADH + H+ (R10907, EC 1.1.1.363). Catalysed by glucose-6-phosphate 1-dehydrogenase: SAHV_1493.
alpha-D-Glucose 6-phosphate <=> beta-D-Fructose 6-phosphate (R02740, EC 5.3.1.9). Catalysed by glucose-6-phosphate isomerase: pgi.
alpha-D-Glucose 6-phosphate <=> D-Fructose 6-phosphate (R13199, EC 5.3.1.9). Catalysed by glucose-6-phosphate isomerase: pgi.
D-Glucose 1-phosphate <=> D-Glucose 6-phosphate (R08639, EC 5.4.2.2). Catalysed by phosphoglucomutase: SAHV_2475.
D-Glucose 6-phosphate <=> D-Glucose. ATP + D-Glucose <=> ADP + D-Glucose 6-phosphate (R00299, EC 2.7.1.2). Catalysed by glucokinase: glcK (SAHV_1534).
D-Gluconic acid <=> 6-Phospho-D-gluconate. ATP + D-Gluconic acid <=> ADP + 6-Phospho-D-gluconate (R01737, EC 2.7.1.12). Catalysed by gluconokinase: gntK (SAHV_2490).
D-Glucose 6-phosphate <=> D-Fructose 6-phosphate (R00771, EC 5.3.1.9). Catalysed by glucose-6-phosphate isomerase: pgi.
1D-myo-Inositol 3-phosphate <=> myo-Inositol. 1D-myo-Inositol 3-phosphate + H2O <=> myo-Inositol + Orthophosphate (R01187, EC 3.1.3.25). Catalysed by myo-inositol-1(or 4)-monophosphatase: SAHV_1099, SAHV_2295.
L-Homoserine <=> O-Succinyl-L-homoserine. Succinyl-CoA + L-Homoserine <=> CoA + O-Succinyl-L-homoserine (R01777, EC 2.3.1.46). Catalysed by homoserine O-acetyltransferase/O-succinyltransferase: SAHV_0012.
O-Succinyl-L-homoserine <=> Succinate + L-Cystathionine. O-Succinyl-L-homoserine + L-Cysteine <=> L-Cystathionine + Succinate (R03260, EC 2.5.1.48). Catalysed by cystathionine gamma-synthase: SAHV_0356.
Succinate <=> Succinyl-CoA. ATP + Succinate + CoA <=> ADP + Orthophosphate + Succinyl-CoA (R00405, EC 6.2.1.5). Catalysed by succinyl-CoA synthetase alpha subunit: sucD (SAHV_1236); succinyl-CoA synthetase beta subunit: sucC (SAHV_1235).
Succinate <=> Fumarate. Quinone + Succinate <=> Hydroquinone + Fumarate (R02164, EC 1.3.5.1). Catalysed by succinate dehydrogenase flavoprotein subunit: sdhA (SAHV_1139); succinate dehydrogenase iron-sulfur subunit: sdhB (SAHV_1140); succinate dehydrogenase cytochrome b subunit: sdhC (SAHV_1138).
L-Threonine <=> Glycine. L-Threonine <=> Glycine + Acetaldehyde (R00751, EC 4.1.2.48). Catalysed by threonine aldolase: SAHV_1304.
L-Threonine <=> 2-Oxobutanoate. L-Threonine <=> 2-Oxobutanoate + Ammonia (R00996, EC 4.3.1.19). Catalysed by threonine dehydratase: SAHV_1426, ilvA.
Penicillin <=> 6-Aminopenicillanate. Penicillin + H2O <=> Carboxylate + 6-Aminopenicillanate (R02170, EC 3.5.1.11). Catalysed by penicillin V amidase: SAHV_0273.
Fe-coproporphyrin III <=> Coproporphyrin III. Fe-coproporphyrin III + 2 H+ <=> Coproporphyrin III + Fe2+ (R11329, EC 4.99.1.9). Catalysed by protoporphyrin/coproporphyrin ferrochelatase: hemH.
Aminofructose 6-phosphate <=> Iminoerythrose 4-phosphate. Aminofructose 6-phosphate + D-Ribose 5-phosphate <=> Iminoerythrose 4-phosphate + Sedoheptulose 7-phosphate (R06590, EC 2.2.1.1). Catalysed by transketolase: tkt.
4,4'-Diaponeurosporene <=> 4,4'-Diaponeurosporenic acid. 4,4'-Diaponeurosporene + 3 Reduced acceptor + 3 Oxygen <=> 4,4'-Diaponeurosporenic acid + 3 Acceptor + 4 H2O (R07654). Catalysed by diapolycopene oxygenase: SAHV_2548.
4,4'-Diaponeurosporene <=> 4,4'-Diapolycopene. 4,4'-Diaponeurosporene + FAD <=> 4,4'-Diapolycopene + FADH2 (R09746, EC 1.3.8.2). Catalysed by 4,4'-diapophytoene desaturase: crtN.
4,4'-Diapolycopene <=> 4,4'-Diapolycopenedial. 4,4'-Diapolycopene + 4 Reduced acceptor + 4 Oxygen <=> 4,4'-Diapolycopenedial + 4 Acceptor + 6 H2O (R09671, EC 1.14.99.44). Catalysed by diapolycopene oxygenase: SAHV_2548.
4,4'-Diapolycopenedial <=> 4,4'-Diapolycopene-4,4'-dioate. 4,4'-Diapolycopenedial + 2 H2O + 2 Acceptor <=> 4,4'-Diapolycopene-4,4'-dioate + 2 Reduced acceptor (R11914, EC 1.2.99.10). Catalysed by 4,4'-diapolycopenoate synthase / 4,4'-diaponeurosporenal dehydrogenase: aldH.
AMP <=> ADP. ATP + AMP <=> 2 ADP (R00127, EC 2.7.4.3). Catalysed by adenylate kinase: adk (SAHV_2213).
IMP <=> 1-(5'-Phosphoribosyl)-5-formamido-4-imidazolecarboxamide. IMP + H2O <=> 1-(5'-Phosphoribosyl)-5-formamido-4-imidazolecarboxamide (R01127, EC 3.5.4.10). Catalysed by phosphoribosylaminoimidazolecarboxamide formyltransferase / IMP cyclohydrolase: purH (SAHV_1065).
IMP <=> Xanthosine 5'-phosphate. IMP + NAD+ + H2O <=> Xanthosine 5'-phosphate + NADH + H+ (R01130, EC 1.1.1.205). Catalysed by IMP dehydrogenase: guaB (SAHV_0387).
Xanthosine 5'-phosphate <=> Xanthine. Xanthosine 5'-phosphate + Diphosphate <=> Xanthine + 5-Phospho-alpha-D-ribose 1-diphosphate (R02142, EC 2.4.2.22, 2.4.2.8). Catalysed by hypoxanthine phosphoribosyltransferase: SAHV_0507; xanthine phosphoribosyltransferase: xprT (SAHV_0385).
Xanthosine <=> Xanthine. Xanthosine + Orthophosphate <=> Xanthine + alpha-D-Ribose 1-phosphate (R02297, EC 2.4.2.1). Catalysed by purine-nucleoside phosphorylase: pnp (SAHV_0135), deoD (SAHV_2122).
L-Asparagine <=> L-Aspartate. L-Asparagine + H2O <=> L-Aspartate + Ammonia (R00485, EC 3.5.1.1). Catalysed by L-asparaginase: ansA (SAHV_1467).
(S)-Lactate <=> Pyruvate. (S)-Lactate + NAD+ <=> Pyruvate + NADH + H+ (R00703, EC 1.1.1.27). Catalysed by L-lactate dehydrogenase: lctE (SAHV_0240), SAHV_2586.
Ethanol <=> Acetaldehyde. Ethanol + NAD+ <=> Acetaldehyde + NADH + H+ (R00754, EC 1.1.1.1). Catalysed by acetaldehyde dehydrogenase / alcohol dehydrogenase: adhE (SAHV_0147); alcohol dehydrogenase, propanol-preferring: adh1 (SAHV_0603).
5-Phosphoribosylamine <=> 5-Phospho-alpha-D-ribose 1-diphosphate. 5-Phosphoribosylamine + Diphosphate + L-Glutamate <=> L-Glutamine + 5-Phospho-alpha-D-ribose 1-diphosphate + H2O (R01072, EC 2.4.2.14). Catalysed by amidophosphoribosyltransferase: purF (SAHV_1062).
L-Leucine <=> 4-Methyl-2-oxopentanoate. L-Leucine + 2-Oxoglutarate <=> 4-Methyl-2-oxopentanoate + L-Glutamate (R01090, EC 2.6.1.42). Catalysed by branched-chain amino acid aminotransferase: ilvE.
alpha-D-Glucose <=> beta-D-Glucose (R01602, EC 5.1.3.3). Catalysed by aldose 1-epimerase: SAHV_2322.
beta-D-Glucose <=> beta-D-Glucose 6-phosphate. ATP + beta-D-Glucose <=> ADP + beta-D-Glucose 6-phosphate (R01600, EC 2.7.1.2). Catalysed by glucokinase: glcK.
Apo-[acyl-carrier protein] <=> Acyl-carrier protein. CoA + Apo-[acyl-carrier protein] <=> Adenosine 3',5'-bisphosphate + Acyl-carrier protein (R01625, EC 2.7.8.7). Catalysed by holo-[acyl-carrier protein] synthase: dpj (SAHV_2056).
alpha-D-Glucose <=> alpha-D-Glucose 6-phosphate. ATP + alpha-D-Glucose <=> ADP + alpha-D-Glucose 6-phosphate (R01786, EC 2.7.1.2). Catalysed by glucokinase: glcK.
(R,R)-Butane-2,3-diol <=> (R)-Acetoin. (R,R)-Butane-2,3-diol + NAD+ <=> (R)-Acetoin + NADH + H+ (R02946, EC 1.1.1.4). Catalysed by meso-butanediol dehydrogenase / (S,S)-butanediol dehydrogenase / diacetyl reductase: butA.
Links (S)-2-Methylbutanoyl-CoA and CoA. (S)-2-Methylbutanoyl-CoA + Enzyme N6-(dihydrolipoyl)lysine <=> CoA + [Dihydrolipoyllysine-residue (2-methylpropanoyl)transferase] S-(2-methylbutanoyl)dihydrolipoyllysine (R03174, EC 2.3.1.168). Catalysed by 2-oxoisovalerate dehydrogenase E2 component (dihydrolipoyl transacylase): bmfBB (SAHV_1503).
(S,S)-Butane-2,3-diol <=> (S)-Acetoin. (S,S)-Butane-2,3-diol + NAD+ <=> (S)-Acetoin + NADH + H+ (R03707, EC 1.1.1.76). Catalysed by meso-butanediol dehydrogenase / (S,S)-butanediol dehydrogenase / diacetyl reductase: butA; meso-butanediol dehydrogenase / (S,S)-butanediol dehydrogenase / diacetyl reductase: SAHV_2456.
5-Phosphoribosylamine <=> 5'-Phosphoribosylglycinamide. ATP + 5-Phosphoribosylamine + Glycine <=> ADP + Orthophosphate + 5'-Phosphoribosylglycinamide (R04144, EC 6.3.4.13). Catalysed by phosphoribosylamine---glycine ligase: purD (SAHV_1066).
5'-Phosphoribosylglycinamide <=> 5'-Phosphoribosyl-N-formylglycinamide. 10-Formyltetrahydrofolate + 5'-Phosphoribosylglycinamide <=> Tetrahydrofolate + 5'-Phosphoribosyl-N-formylglycinamide (R04325, EC 2.1.2.2). Catalysed by phosphoribosylglycinamide formyltransferase 1: purN (SAHV_1064).
5'-Phosphoribosyl-N-formylglycinamide <=> 2-(Formamido)-N1-(5'-phosphoribosyl)acetamidine. ATP + 5'-Phosphoribosyl-N-formylglycinamide + L-Glutamine + H2O <=> ADP + Orthophosphate + 2-(Formamido)-N1-(5'-phosphoribosyl)acetamidine + L-Glutamate (R04463, EC 6.3.5.3). Catalysed by phosphoribosylformylglycinamidine synthase subunit PurS: SAHV_1059; phosphoribosylformylglycinamidine synthase subunit PurQ / glutaminase: purQ; phosphoribosylformylglycinamidine synthase subunit PurL: purL (SAHV_1061).
2-(Formamido)-N1-(5'-phosphoribosyl)acetamidine <=> Aminoimidazole ribotide. ATP + 2-(Formamido)-N1-(5'-phosphoribosyl)acetamidine <=> ADP + Orthophosphate + Aminoimidazole ribotide (R04208, EC 6.3.3.1). Catalysed by phosphoribosylformylglycinamidine cyclo-ligase: purM (SAHV_1063).
Aminoimidazole ribotide <=> 5-Carboxyamino-1-(5-phospho-D-ribosyl)imidazole. ATP + Aminoimidazole ribotide + HCO3- <=> ADP + Orthophosphate + 5-Carboxyamino-1-(5-phospho-D-ribosyl)imidazole (R07404, EC 6.3.4.18). Catalysed by 5-(carboxyamino)imidazole ribonucleotide synthase: purK (SAHV_1057).
5-Carboxyamino-1-(5-phospho-D-ribosyl)imidazole <=> 1-(5-Phospho-D-ribosyl)-5-amino-4-imidazolecarboxylate (R07405, EC 5.4.99.18). Catalysed by 5-(carboxyamino)imidazole ribonucleotide mutase: SAHV_1056.
1-(5-Phospho-D-ribosyl)-5-amino-4-imidazolecarboxylate <=> 1-(5'-Phosphoribosyl)-5-amino-4-(N-succinocarboxamide)-imidazole. ATP + 1-(5-Phospho-D-ribosyl)-5-amino-4-imidazolecarboxylate + L-Aspartate <=> ADP + Orthophosphate + 1-(5'-Phosphoribosyl)-5-amino-4-(N-succinocarboxamide)-imidazole (R04591, EC 6.3.2.6). Catalysed by phosphoribosylaminoimidazole-succinocarboxamide synthase: purC (SAHV_1058).
1-(5'-Phosphoribosyl)-5-amino-4-(N-succinocarboxamide)-imidazole <=> 1-(5'-Phosphoribosyl)-5-amino-4-imidazolecarboxamide. 1-(5'-Phosphoribosyl)-5-amino-4-(N-succinocarboxamide)-imidazole <=> Fumarate + 1-(5'-Phosphoribosyl)-5-amino-4-imidazolecarboxamide (R04559, EC 4.3.2.2). Catalysed by adenylosuccinate lyase: purB (SAHV_1893).
1-(5'-Phosphoribosyl)-5-amino-4-imidazolecarboxamide <=> 1-(5'-Phosphoribosyl)-5-formamido-4-imidazolecarboxamide. 10-Formyltetrahydrofolate + 1-(5'-Phosphoribosyl)-5-amino-4-imidazolecarboxamide <=> Tetrahydrofolate + 1-(5'-Phosphoribosyl)-5-formamido-4-imidazolecarboxamide (R04560, EC 2.1.2.3). Catalysed by phosphoribosylaminoimidazolecarboxamide formyltransferase / IMP cyclohydrolase: purH.
N6-Acetyl-LL-2,6-diaminoheptanedioate <=> N-Acetyl-L-2-amino-6-oxopimelate. N6-Acetyl-LL-2,6-diaminoheptanedioate + 2-Oxoglutarate <=> N-Acetyl-L-2-amino-6-oxopimelate + L-Glutamate (R04467, EC 2.6.1.-). Catalysed by aminotransferase: SAHV_1042.
2-Octaprenyl-6-methoxy-1,4-benzoquinone <=> 2-Octaprenyl-3-methyl-6-methoxy-1,4-benzoquinone. 2-Octaprenyl-6-methoxy-1,4-benzoquinone + S-Adenosyl-L-methionine <=> 2-Octaprenyl-3-methyl-6-methoxy-1,4-benzoquinone + S-Adenosyl-L-homocysteine (R04990). Catalysed by demethylmenaquinone methyltransferase / 2-methoxy-6-polyprenyl-1,4-benzoquinol methylase: gerCB.
meso-2,3-Butanediol <=> (R)-Acetoin. meso-2,3-Butanediol + NAD+ <=> (R)-Acetoin + NADH + H+ (R10505, EC 1.1.1.-). Catalysed by meso-butanediol dehydrogenase / (S,S)-butanediol dehydrogenase / diacetyl reductase: butA; meso-butanediol dehydrogenase / (S,S)-butanediol dehydrogenase / diacetyl reductase: SAHV_2456.
UDP-glucose <=> D-Glucose 1-phosphate. UTP + D-Glucose 1-phosphate <=> Diphosphate + UDP-glucose (R00289, EC 2.7.7.9). Catalysed by UTP--glucose-1-phosphate uridylyltransferase: gtaB (SAHV_2484).
D-Fructose <=> D-Fructose 6-phosphate. ATP + D-Fructose <=> ADP + D-Fructose 6-phosphate (R00760, EC 2.7.1.4). Catalysed by fructokinase: SAHV_2025.
Sucrose <=> D-Fructose. Sucrose + H2O <=> D-Fructose + D-Glucose (R00801, EC 3.2.1.20, 3.2.1.26). Catalysed by alpha-glucosidase: malA (SAHV_1495); beta-fructofuranosidase: scrB (SAHV_2026).
(S)-3-Methyl-2-oxopentanoic acid + Enzyme N6-(lipoyl)lysine <=> [Dihydrolipoyllysine-residue (2-methylpropanoyl)transferase] S-(2-methylbutanoyl)dihydrolipoyllysine + CO2 (R04225, EC 1.2.4.4). Catalysed by 2-oxoisovalerate dehydrogenase E1 component subunit alpha: bfmBAA (SAHV_1505); 2-oxoisovalerate dehydrogenase E1 component subunit beta: bfmBAB (SAHV_1504).
Enzyme N6-(dihydrolipoyl)lysine + NAD+ <=> Enzyme N6-(lipoyl)lysine + NADH + H+ (R07618, EC 1.8.1.4). Catalysed by dihydrolipoyl dehydrogenase: pdhD, SAHV_1506.
Sinigrin-6-phosphate + H2O <=> Allyl isothiocyanate + Sulfate + D-Glucose 6-phosphate (R13792, EC 3.2.1.86). Catalysed by 6-phospho-beta-glucosidase: bglA (SAHV_0265).

Other genes on the map
SAHV_1899: nitric-oxide synthase homolog [K00491; EC 1.14.14.47]
plsX (SAHV_1219): fatty acid/phospholipid synthesis protein [K03621; EC 2.3.1.274]
SAHV_0904: hypothetical protein [K23989; EC 3.2.1.96]

Modules complete in this genome
Valine/isoleucine biosynthesis, pyruvate => valine / 2-oxobutanoate => isoleucine (M00019)
Cysteine biosynthesis, serine => cysteine (M00021)
Shikimate pathway, phosphoenolpyruvate + erythrose-4P => chorismate (M00022)
Tryptophan biosynthesis, chorismate => tryptophan (M00023)
Riboflavin biosynthesis, plants and bacteria, GTP => riboflavin/FMN/FAD (M00125)
C10-C20 isoprenoid biosynthesis, bacteria (M00364)
Menaquinone biosynthesis, chorismate (+ polyprenyl-PP) => menaquinol (M00116)
Pantothenate biosynthesis, valine/L-aspartate => pantothenate (M00119)
Threonine biosynthesis, aspartate => homoserine => threonine (M00018)
Leucine biosynthesis, 2-oxoisovalerate => 2-oxoisocaproate (M00432)
Staphyloferrin B biosynthesis, L-serine => staphyloferrin B (M00875)
Staphyloferrin A biosynthesis, L-ornithine => staphyloferrin A (M00876)
Staphyloxanthin biosynthesis, bacteria, farnesyl-PP => staphyloxanthin (M01038)
